One subsystem of Pflur (auz107/DS_Lab), a genome-scale metabolic model of an organism or community that the file does not name: 35 reactions and 35 genes.

- alpha-ribazole-5'-P -> alpha-ribazole + phosphate in the cytoplasm. CobC; alpha-ribazole-5'-phosphate phosphatase (EC 3.1.3.73), encoded by 1_PFLU4482.
- adenosylcobinamide-GDP + alpha-ribazole -> coenzyme B12 + GMP in the cytoplasm. cobalamin (5'-phosphate) synthase (EC 2.7.8.26), encoded by 1_PFLU4481.
- ATP + cob(I)alamin <-> coenzyme B12 + Inorganic triphosphate in the cytoplasm. putative cob(I)yrinic acid a,c-diamide adenosyltransferase (EC 2.5.1.17), encoded by 1_PFLU4491.
- ATP + cob(I)yrinic acid a,c-diamide <-> adenosyl-cobyrinic acid a,c-diamide + Inorganic triphosphate in the cytoplasm. putative cob(I)yrinic acid a,c-diamide adenosyltransferase (EC 2.5.1.17), encoded by 1_PFLU4491.
- adenosyl-cobyrinic acid a,c-diamide + 4 ATP + 4 L-glutamine -> adenosyl-cobyrate + 4 ADP + 4 L-glutamate + 4 phosphate in the cytoplasm. putative cobyric acid synthase protein (EC 6.3.5.10), encoded by 1_PFLU4486.
- (R)-1-amino-2-propanol O-2-phosphate + adenosyl-cobyrate + ATP -> adenosylcobinamide-P + ADP + phosphate in the cytoplasm. CobD; cobalamin biosynthesis protein (EC 6.3.1.10), encoded by 1_PFLU4488.
- adenosylcobinamide-P + GTP -> adenosylcobinamide-GDP + diphosphate in the cytoplasm. CobP; (possibly bifunctional) cobalamin biosynthesis protein (EC 2.7.7.62), encoded by 1_PFLU4484.
- L-glutamyl-tRNAglu + NADPH -> glutamate-1-semialdehyde + NADP+ + tRNAglu in the cytoplasm. glutamyl-tRNA reductase (EC 1.2.1.70), encoded by 1_PFLU0737.
- glutamate-1-semialdehyde -> 5-amino-levulinate in the cytoplasm. glutamate-1-semialdehyde 2,1-aminomutase (EC 5.4.3.8), encoded by 1_PFLU5401.
- 2 5-amino-levulinate -> porphobilinogen in the cytoplasm. delta-aminolevulinic acid dehydratase__delta-aminolevulinic acid dehydratase (EC 4.2.1.24), encoded by (1_PFLU5913) or (1_PFLU2147).
- 4 porphobilinogen -> 4 ammonia + hydroxymethylbilane in the cytoplasm. porphobilinogen deaminase (EC 2.5.1.61), encoded by 1_PFLU5934.
- hydroxymethylbilane -> uroporphyrinogen-III in the cytoplasm. uroporphyrinogen-III synthase (EC 4.2.1.75), encoded by 1_PFLU5933.
- S-adenosyl-L-methionine + uroporphyrinogen-III -> precorrin-1 + S-adenosyl-L-homocysteine in the cytoplasm. putative uroporphyrin-III c-methyltransferase__siroheme synthase__putative uroporphyrin-III C-methyltransferase (EC 2.1.1.107), encoded by (1_PFLU4611) or (1_PFLU3796) or (1_PFLU5932).
- precorrin-1 + S-adenosyl-L-methionine <-> precorrin-2 + S-adenosyl-L-homocysteine in the cytoplasm. uroporphyrin III C-methyltransferase__uroporphyrin III C-methyltransferase (EC 2.1.1.107), encoded by (1_PFLU3796) or (1_PFLU4611).
- NAD+ + precorrin-2 -> NADH + sirohydrochlorin in the cytoplasm. precorrin-2 dehydrogenase__precorrin-2 dehydrogenase (EC 1.3.1.76), encoded by (1_PFLU3796) or (1_PFLU4611).
- Fe2+ + sirohydrochlorin -> siroheme in the cytoplasm. sirohydrochlorin ferrochelatase__sirohydrochlorin ferrochelatase (EC 4.99.1.4), encoded by (1_PFLU3796) or (1_PFLU4611).
- precorrin-2 + S-adenosyl-L-methionine -> precorrin-3A + S-adenosyl-L-homocysteine in the cytoplasm. precorrin-2 C(20)-methyltransferase (EC 2.1.1.130), encoded by 1_PFLU0606.
- NADH + O2 + precorrin-3A -> NAD+ + precorrin-3B in the cytoplasm. CobG; cobalamin biosynthesis protein (EC 1.14.13.83), encoded by 1_PFLU0604.
- precorrin-3B + S-adenosyl-L-methionine -> precorrin-4 + S-adenosyl-L-homocysteine in the cytoplasm. precorrin-3B (C17)-methyltransferase (EC 2.1.1.131), encoded by 1_PFLU0607.
- precorrin-4 + S-adenosyl-L-methionine -> precorrin-5 + S-adenosyl-L-homocysteine in the cytoplasm. precorrin-4 C11-methyltransferase (EC 2.1.1.133), encoded by 1_PFLU2665.
- precorrin-5 + S-adenosyl-L-methionine -> acetate + precorrin-6x + S-adenosyl-L-homocysteine in the cytoplasm. precorrin-6A synthase (EC 2.1.1.152), encoded by 1_PFLU2445.
- NADPH + precorrin-6x -> NADP+ + precorrin-6y in the cytoplasm. precorrin-6A reductase (EC 1.3.1.54), encoded by 1_PFLU0602.
- precorrin-6y + 2 S-adenosyl-L-methionine -> CO2 + precorrin-8x + 2 S-adenosyl-L-homocysteine in the cytoplasm. precorrin-6Y C(5,15)-methyltransferase [decarboxylating] (EC 2.1.1.132), encoded by 1_PFLU0603.
- precorrin-8x -> hydrogenobyrinate in the cytoplasm. precorrin-8X methylmutase (EC 5.4.1.2), encoded by 1_PFLU0605.
- 2 ATP + hydrogenobyrinate + 2 L-glutamine -> 2 ADP + hydrogenobyrinate a,c-diamide + 2 L-glutamate + 2 phosphate in the cytoplasm. cobyrinic acid A,C-diamide synthase (EC 6.3.5.9), encoded by 1_PFLU4490.
- ATP + Co2+ + hydrogenobyrinate a,c-diamide -> ADP + cob(II)yrinic acid a,c-diamide + phosphate in the cytoplasm. CobN - cobalamin cobalt insertion complex (EC 6.6.1.2), encoded by 1_PFLU2670 and 1_PFLU2671 and 1_PFLU2672.
- 2 cob(II)yrinic acid a,c-diamide + FMN -> 2 cob(I)yrinic acid a,c-diamide + FMNH2 in the cytoplasm. cob(II)yrinate a,c-diamide reductase (EC 1.16.8.1), encoded by 1_PFLU4489.
- FMNH2 + O2 <-> D-erythrose-4-phosphate + dimethylbenzimidazole in the cytoplasm. Dimethylbenzimidazole synhtase, encoded by 1_PFLU4489.
- uroporphyrinogen-III -> 4 CO2 + coproporphyrinogen III in the cytoplasm. uroporphyrinogen decarboxylase (EC 4.1.1.37), encoded by 1_PFLU0416.
- coproporphyrinogen III + 2 S-adenosyl-L-methionine -> 2 5'-deoxyadenosine + 2 CO2 + 2 L-methionine + protoporphyrinogen IX in the cytoplasm. putative oxygen-independent coproporphyrinogen III oxidase__oxygen-independent coproporphyrinogen III oxidase (EC 1.3.99.22), encoded by (1_PFLU3619) or (1_PFLU4568).
- 1.5 O2 + protoporphyrinogen IX -> protoporphyrin IX in the cytoplasm. protoporphyrinogen oxidase (aerobic) (EC 1.3.3.4), no gene assigned.
- ATP + Mg2+ + protoporphyrin IX -> ADP + Mg-protoporphyrin + phosphate in the cytoplasm. putative magnesium chelatase protein__putative magnesium chelatase protein (EC 6.6.1.1), encoded by (1_PFLU2671) or (1_PFLU5956).
- Fe2+ + protoporphyrin IX -> protoheme IX in the cytoplasm. ferrochelatase (EC 4.99.1.1), encoded by 1_PFLU0756.
- protoheme IX + trans, trans-farnesyl diphosphate -> diphosphate + heme o in the cytoplasm. putative protoheme IX farnesyltransferase (EC 2.5.1.-), encoded by 1_PFLU0066.
- coproporphyrinogen III + O2 -> 2 CO2 + protoporphyrinogen IX in the cytoplasm. coproporphyrinogen III oxidase, aerobic (EC 1.3.3.3), encoded by 1_PFLU0023.

Genes: 1_PFLU5913, 1_PFLU2147, 1_PFLU4489, 1_PFLU5934, 1_PFLU4481, 1_PFLU4484, 1_PFLU4486, 1_PFLU4482, 1_PFLU4488, 1_PFLU4491, 1_PFLU2671, 1_PFLU5956, 1_PFLU3619, 1_PFLU4568, 1_PFLU0023, 1_PFLU0756, 1_PFLU5401, 1_PFLU4490, 1_PFLU2670, 1_PFLU2672, 1_PFLU5933, 1_PFLU0737, 1_PFLU3796, 1_PFLU4611, 1_PFLU0606, 1_PFLU0604, 1_PFLU0607, 1_PFLU2445, 1_PFLU0602, 1_PFLU0603, 1_PFLU0605, 1_PFLU0066, 1_PFLU2665, 1_PFLU5932, 1_PFLU0416

Subsystem: Porphyrin and Chlorophyll Metabolism